A KEGG organism pathway
Organism: Haloferax volcanii wsp1 (Prokaryotes > Archaea > Methanobacteriota > Haloferax)
The steps and any description are KEGG's general ones. This genome's genes are matched to them by orthology.

Reactions:
D-Ribose 5-phosphate + D-Glyceraldehyde 3-phosphate + L-Glutamine => Pyridoxal phosphate. D-Ribose 5-phosphate + D-Glyceraldehyde 3-phosphate + L-Glutamine <=> Pyridoxal phosphate + L-Glutamate + 3 H2O + Orthophosphate (R10089, EC 4.3.3.6). Catalysed by pyridoxal 5'-phosphate synthase pdxS subunit: pdxS (G3A49_14890); pyridoxal 5'-phosphate synthase pdxT subunit: pdxT (G3A49_02260).
O-Phospho-4-hydroxy-L-threonine => 4-Hydroxy-L-threonine. O-Phospho-4-hydroxy-L-threonine + H2O <=> 4-Hydroxy-L-threonine + Orthophosphate (R05086, EC 4.2.3.1). Catalysed by threonine synthase: G3A49_00145, G3A49_02435, G3A49_04115.
Pyridoxine <=> Pyridoxal. Pyridoxine + NADP+ <=> Pyridoxal + NADPH + H+ (R01708, EC 1.1.1.65). Catalysed by pyridoxine 4-dehydrogenase: G3A49_04770.

The pathway described above: Vitamin B6 metabolism - Haloferax volcanii wsp1
KEGG pathway hale00750
Class: Metabolism > Metabolism of cofactors and vitamins

Modules complete in this genome:
Pyridoxal phosphate biosynthesis, R5P + glyceraldehyde-3P + glutamine => pyridoxal-P (M00916)
